# Cardiolipin Biosynthesis CL(18:1(9Z)/16:1(9Z)/18:2(9Z,12Z)/18:0) (SMP0291735)

Organism: Mus musculus
Category: Metabolite Pathway / Metabolic

## Description
Cardiolipin (CL) is an important component of the inner mitochondrial membrane where it constitutes about 20% of the total lipid composition. It is essential for the optimal function of numerous enzymes that are involved in mitochondrial energy metabolism (Wikipedia). Cardiolipin biosynthesis occurs mainly in the mitochondria, but there also exists an alternative synthesis route for CDP-diacylglycerol that takes place in the endoplasmic reticulum. This second route may supplement this pathway. All membrane-localized enzymes are coloured dark green in the image. First, dihydroxyacetone phosphate (or glycerone phosphate) from glycolysis is used by the cytosolic enzyme glycerol-3-phosphate dehydrogenase [NAD(+)] to synthesize sn-glycerol 3-phosphate. Second, the mitochondrial outer membrane enzyme glycerol-3-phosphate acyltransferase esterifies an acyl-group to the sn-1 position of sn-glycerol 3-phosphate to form 1-acyl-sn-glycerol 3-phosphate (lysophosphatidic acid or LPA). Third, the enzyme 1-acyl-sn-glycerol-3-phosphate acyltransferase converts LPA into phosphatidic acid (PA or 1,2-diacyl-sn-glycerol 3-phosphate) by esterifying an acyl-group to the sn-2 position of the glycerol backbone. PA is then transferred to the inner mitochondrial membrane to continue cardiolipin synthesis. Fourth, magnesium-dependent phosphatidate cytidylyltransferase catalyzes the conversion of PA into CDP-diacylglycerol. Fifth, CDP-diacylglycerol--glycerol-3-phosphate 3-phosphatidyltransferase synthesizes phosphatidylglycerophosphate (PGP). Sixth, phosphatidylglycerophosphatase and protein-tyrosine phosphatase dephosphorylates PGP to form phosphatidylglycerol (PG). Last, cardiolipin synthase catalyzes the synthesis of cardiolipin by transferring a phosphatidyl group from a second CDP-diacylglycerol to PG. It requires a divalent metal cation cofactor.

## Proteins
Glycerol-3-phosphate dehydrogenase [NAD(+)], cytoplasmic (Gpd1, P13707); Glycerol-3-phosphate dehydrogenase [NAD(+)], cytoplasmic (Gpd1, Q5DTS5); 1-Acyl-sn-glycerol-3-phosphate acyltransferase epsilon (Agpat5, Q9D1E8); 1-acyl-sn-glycerol-3-phosphate acyltransferase epsilon (Agpat5, Q8CGN6); Phosphatidate cytidylyltransferase 2 (Cds2, Q99L43); Phosphatidate cytidylyltransferase 2 (Cds2, Q6NSU1); CDP-diacylglycerol--glycerol-3-phosphate 3-phosphatidyltransferase, mitochondrial (Pgs1, Q8BHF7); CDP-diacylglycerol--glycerol-3-phosphate 3-phosphatidyltransferase, mitochondrial (Pgs1, Q8R4R7); Phosphatidylglycerophosphatase and protein-tyrosine phosphatase 1 (Ptpmt1, Q66GT5); Phosphatidylglycerophosphatase and protein-tyrosine phosphatase 1 (Ptpmt1, Q9D622); Glycerol-3-phosphate acyltransferase; Cardiolipin synthase

## Genes in the diagram
Gpam, Crls1

## Metabolites
CDP-DG(18:1(9Z)/16:1(9Z)); CDP-DG(18:2(9Z,12Z)/18:0); Coenzyme A; Cytidine monophosphate; Cytidine triphosphate; Dihydroxyacetone phosphate; Glycerol 3-phosphate; Hydrogen Ion; LysoPA(18:1(9Z)/0:0); NAD; NADH; Oleoyl-CoA; PA(18:1(9Z)/16:1(9Z)); Palmitoleyl-CoA; PG(16:0/16:0); PGP(18:1(9Z)/16:1(9Z)); Phosphate; Pyrophosphate; Water

## Reactions among these elements
1. Dihydroxyacetone phosphate + NADH => Glycerol 3-phosphate + NAD; enzyme: Glycerol-3-phosphate dehydrogenase [NAD(+)], cytoplasmic (Gpd1)
2. Oleoyl-CoA + Glycerol 3-phosphate => Coenzyme A + LysoPA(18:1(9Z)/0:0); enzyme: Glycerol-3-phosphate acyltransferase (Gpam), glycerol-3-phosphate acyltransferase
3. LysoPA(18:1(9Z)/0:0) + Palmitoleyl-CoA => PA(18:1(9Z)/16:1(9Z)) + Coenzyme A; enzyme: 1-Acyl-sn-glycerol-3-phosphate acyltransferase epsilon (Agpat5)
4. Cytidine triphosphate + PA(18:1(9Z)/16:1(9Z)) => Pyrophosphate + CDP-DG(18:1(9Z)/16:1(9Z)); enzyme: Phosphatidate cytidylyltransferase 2 (Cds2)
5. CDP-DG(18:1(9Z)/16:1(9Z)) + Glycerol 3-phosphate => PGP(18:1(9Z)/16:1(9Z)) + Cytidine monophosphate; enzyme: CDP-diacylglycerol--glycerol-3-phosphate 3-phosphatidyltransferase, mitochondrial (Pgs1)

## References
PMID 3027100, PMID 3755721, PMID 3015943, PMID 1721057, PMID 16682971, PMID 16141072